Terpenoid backbone biosynthesis in Cutibacterium acnes HL013PA1
Subsystem of AGORA2 Cutibacterium acnes HL013PA1, a genome-scale metabolic model of Cutibacterium acnes HL013PA1, version 2.01. It holds 18 reactions and 16 genes.

reaction | equation | compartment | EC | gene rule | PMID
1-deoxy-D-xylulose 5-phosphate synthase | Glyceraldehyde 3-phosphate + H+ + Pyruvate => CO2 + 1-deoxy-D-xylulose 5-phosphate | cytosol | 4.1.3.37 | 765069.3.1158.peg | -
1-deoxy-D-xylulose reductoisomerase, reversible | 1-deoxy-D-xylulose 5-phosphate + H+ + NADPH <=> 2-C-methyl-D-erythritol 4-phosphate + NADP+ | cytosol | 1.1.1.267 | HMPREF9567_RS02150 or WP_002518367.1 | -
2-C-methyl-D-erythritol 4-phosphate cytidylyltransferase | 2-C-methyl-D-erythritol 4-phosphate + CTP + H+ => 4-(cytidine 5-diphospho)-2-C-methyl-D-erythritol + Diphosphate | cytosol | 2.7.7.60 | HMPREF9567_RS09910 or WP_002517178.1 | -
4-(cytidine 5-diphospho)-2-C-methyl-D-erythritol kinase | 4-(cytidine 5-diphospho)-2-C-methyl-D-erythritol + ATP => 2-phospho-4-(cytidine 5-diphospho)-2-C-methyl-D-erythritol + ADP + H+ | cytosol | 2.7.1.148 | HMPREF9567_RS10745 | -
2-C-methyl-D-erythritol 2,4-cyclodiphosphate synthase | 2-phospho-4-(cytidine 5-diphospho)-2-C-methyl-D-erythritol => 2-C-methyl-D-erythritol 2,4-cyclodiphosphate + CMP | cytosol | 4.6.1.12 | HMPREF9567_RS09915 or WP_002518734.1 | -
2C-methyl-D-erythritol 2,4 cyclodiphosphate dehydratase | 2-C-methyl-D-erythritol 2,4-cyclodiphosphate + NADH => 1-hydroxy-2-methyl-2-(E)-butenyl 4-diphosphate + H2O + NAD+ | cytosol | 1.17.7.1 | HMPREF9567_RS02130 | -
1-hydroxy-2-methyl-2-(E)-butenyl 4-diphosphate reductase (dmpp) | 1-hydroxy-2-methyl-2-(E)-butenyl 4-diphosphate + H+ + NADH => Dimethylallyl diphosphate + H2O + NAD+ | cytosol | 1.17.1.2 | HMPREF9567_RS03515 or WP_002515204.1 | -
4-hydroxy-3-methylbut-2-enyl diphosphate reductase (NADP), reversible | 1-hydroxy-2-methyl-2-(E)-butenyl 4-diphosphate + H+ + NADPH <=> Dimethylallyl diphosphate + H2O + NADP+ | cytosol | 1.17.1.2 | HMPREF9567_RS03515 or WP_002515204.1 | -
dimethylallyl-diphosphate:leachianone-G 2-dimethylallyltransferase | Dimethylallyl diphosphate + Leachianone G <=> Diphosphate + Sophoraflavanone G | cytosol | - | HMPREF9567_RS05550 | -
dimethylallyl-diphosphate:naringenin 8-dimethylallyltransferase | Dimethylallyl diphosphate + Naringenin <=> Flavaprenin + Diphosphate | cytosol | - | WP_002515366.1 or HMPREF9567_RS01085 | -
1-hydroxy-2-methyl-2-(E)-butenyl 4-diphosphate reductase (ipdp) | 1-hydroxy-2-methyl-2-(E)-butenyl 4-diphosphate + H+ + NADH => H2O + Isopentenyl diphosphate + NAD+ | cytosol | 1.17.1.2 | WP_002515204.1 or HMPREF9567_RS03515 | -
geranylgeranyltranstransferase | 2-trans,6-trans,10-trans-geranylgeranyl diphosphate(3-) + Isopentenyl diphosphate => all-trans-Pentaprenyl diphosphate + Diphosphate | cytosol | 2.5.1.81 | HMPREF9567_RS00955 | -
trans-pentaprenyltranstransferase | Isopentenyl diphosphate + all-trans-Pentaprenyl diphosphate => all-trans-Hexaprenyl diphosphate + Diphosphate | cytosol | 2.5.1.90 | HMPREF9567_RS00955 | -
trans-hexaprenyltranstransferase | all-trans-Hexaprenyl diphosphate + Isopentenyl diphosphate => all-trans-Heptaprenyl diphosphate + Diphosphate | cytosol | 2.5.1.30 | HMPREF9567_RS00955 | -
all-trans-Heptaprenyltransferase | all-trans-Heptaprenyl diphosphate + Isopentenyl diphosphate => all-trans-Octaprenyl diphosphate + Diphosphate | cytosol | 2.5.1.90 | HMPREF9567_RS00955 | -
All-trans-Octaprenyltransferase | Isopentenyl diphosphate + all-trans-Octaprenyl diphosphate => all-trans-Nonaprenyl diphosphate; solanesyl diphosphate + Diphosphate | cytosol | - | HMPREF9567_RS00955 | -
isopentenyl-diphosphateNAD(P)+ oxidoreductase | 1-hydroxy-2-methyl-2-(E)-butenyl 4-diphosphate + H+ + NADPH => H2O + Isopentenyl diphosphate + NADP+ | cytosol | 1.17.1.2 | WP_002515204.1 or HMPREF9567_RS03515 | -
S-prenyl-L-cysteine:oxygen oxidoreductase | H2O + O2 + Prenyl-L-cysteine => L-cysteine + Hydrogen peroxide + Prenal | cytosol | - | WP_002518120.1 | -

Genes: HMPREF9567_RS10745, HMPREF9567_RS03515, WP_002515204.1, HMPREF9567_RS02150, WP_002518367.1, 765069.3.1158.peg, HMPREF9567_RS00955, HMPREF9567_RS05550, HMPREF9567_RS02130, HMPREF9567_RS09915, WP_002518734.1, HMPREF9567_RS09910, WP_002517178.1, WP_002515366.1, HMPREF9567_RS01085, WP_002518120.1